One subsystem of AGORA 1.03 Porphyromonas uenonis DSM 23387, a genome-scale metabolic model of Porphyromonas uenonis DSM 23387: 3 reactions and 3 genes.

- Coproporphyrinogen III + 2 proton + O2 -> 2 carbon dioxide + 2 Water + Protoporphyrinogen IX in the cytosol. Coproporphyrinogen Oxidase (O2 Required) (EC 1.3.3.3), encoded by g.242244.CDS.947.
- 3 O2 + 2 Protoporphyrinogen IX -> 6 Water + 2 Protoporphyrin in the cytosol. protoporphyrin hydrolase, encoded by g.242244.CDS.1430.
- Fe2+ + Protoporphyrin -> 2 proton + Protoheme in the cytosol. Ferrochelatase, Cytosol, encoded by g.242244.CDS.1671.

Subsystem: Heme synthesis